One subsystem of Bifidobacterium longum infantis ATCC 15697 (SysBioengLab/iLR578), a genome-scale metabolic model of Bifidobacterium longum subsp. infantis: 7 reactions and 6 genes.

- 5-O-(1-Carboxyvinyl)-3-phosphoshikimate -> chorismate + phosphate in the cytosol. chorismate synthase (EC 4.2.3.5), encoded by Blon_1598.
- chorismate -> Prephenate in the cytosol. chorismate mutase (EC 5.4.99.5), encoded by Blon_0273.
- L-Arogenate + Oxaloacetate <-> L-aspartate(1-) + Prephenate in the cytosol. L-arogenate:2-oxoglutarate aminotransferase (EC 2.6.1.57), encoded by Blon_1439.
- 2-Dehydro-3-deoxy-D-arabino-heptonate 7-phosphate -> 3-Dehydroquinate + phosphate in the cytosol. 3-dehydroquinate synthase (EC 4.2.3.4), encoded by Blon_1597.
- 2-Oxoglutarate + L-phenylalanine <-> L-glutamate(1-) + keto-phenylpyruvate in the cytosol. Phenylalanine Transaminase (EC 2.6.1.1, 2.6.1.42, 2.6.1.5, 2.6.1.57, 2.6.1.58, 2.6.1.9), encoded by Blon_1439 or Blon_0824.
- 3-Dehydroshikimate + H+ + NADPH <-> NADP+ + Shikimate in the cytosol. shikimate dehydrogenase (EC 1.1.1.25), encoded by Blon_1084.
- ATP + Shikimate -> ADP + H+ + Shikimate 5-phosphate in the cytosol. shikimate kinase (EC 2.7.1.71), encoded by Blon_1597.

Genes: Blon_0273, Blon_1598, Blon_1597, Blon_1439, Blon_0824, Blon_1084

Subsystem: Phenylalanine metabolism